Path2Models BMID000000142157: Biosynthesis of unsaturated fatty acids
Organism: Corynebacterium pseudotuberculosis PAT10
7 reactions and 4 genes.
The model assigns no subsystems; reactions are grouped by the KEGG pathway of their KEGG reaction, so a group may be only a fragment of its pathway. Arrows are two-way because the pipeline did not curate directions.

- CO(2) + 3-Oxostearoyl-[acp] + holo-[acyl-carrier protein] <=> carboxyacetyl-[acyl-carrier protein] + palmitoyl-[acyl-carrier protein] in the intracellular. R07762 (EC 2.3.1.179, 2.3.1.199, 2.3.1.41), encoded by CpPAT10_1646.
- H(+) + 3-Oxostearoyl-[acp] + NADPH <=> 3-Hydroxyoctadecanoyl-[acp] + NADP(+) in the intracellular. R07763 (EC 1.1.1.100), encoded by CpPAT10_1646.
- H2O + (2E)-Octadecenoyl-[acp] <=> 3-Hydroxyoctadecanoyl-[acp] in the intracellular. R07764 (EC 4.2.1.134), encoded by CpPAT10_1646.
- H(+) + NADH(2-) + (2E)-Octadecenoyl-[acp] <=> Octadecanoyl-[acyl-carrier protein] + NAD(+) in the intracellular. R07765 (EC 1.3.1.93), encoded by CpPAT10_1646.
- H2O + stearoyl-CoA(4-) <=> H(+) + CoA + stearate in the intracellular. Stearoyl-CoA hydrolase (EC 3.1.2.2, 3.1.2.20), encoded by CpPAT10_1175.
- H2O + oleoyl-CoA(4-) <=> H(+) + CoA + oleate in the intracellular. Oleoyl-CoA hydrolase (EC 3.1.2.-, 3.1.2.2, 3.1.2.20), encoded by CpPAT10_1175.
- H2O + palmitoyl-CoA <=> H(+) + palmitate + CoA in the intracellular. Palmitoyl-CoA hydrolase (EC 3.1.2.2, 3.1.2.22), encoded by CpPAT10_1175 or CpPAT10_0261 or CpPAT10_1533.

Genes: CpPAT10_1646, CpPAT10_1175, CpPAT10_0261, CpPAT10_1533